One subsystem of Results_151015_negative_control_0.25_iMM904_NADcorrected_1127_FTHFLm_YPD_g_m_n_c (tlawrence3/Tasmanian-Devil), a genome-scale metabolic model of Saccharomyces cerevisiae S288C: 7 reactions and 5 genes.
The model file names no subsystems; reactions are grouped by the subsystem or pathway that their identifiers have in BiGG, VMH, KEGG or MetaCyc, so a group may be only a fragment of its pathway.

1. Hydroxymethylglutaryl CoA reductase, EC 1.1.1.34
   Coenzyme_A + R Mevalonate ⇌ Hydroxymethylglutaryl_CoA  (cytosol)
   Genes: HMG2 [YLR450W] or HMG1 [YML075C]

2. Mevalonate kinase  atp, EC 2.7.1.36
   R Mevalonate → R 5 Phosphomevalonate  (cytosol)
   Genes: ERG12 [YMR208W]

3. Phosphomevalonate kinase, EC 2.7.4.2
   R 5 Phosphomevalonate → R 5 Diphosphomevalonate  (cytosol)
   Genes: ERG8 [YMR220W]

4. Diphosphomevalonate decarboxylase, EC 4.1.1.33
   R 5 Diphosphomevalonate → CO2 + Isopentenyl_diphosphate  (cytosol)
   Genes: MVD1 [YNR043W]

5. Mevalonate kinase  ctp, EC 2.7.1.36
   R Mevalonate → R 5 Phosphomevalonate  (cytosol)
   Genes: ERG12 [YMR208W]

6. Mevalonate kinase  gtp, EC 2.7.1.36
   R Mevalonate → R 5 Phosphomevalonate  (cytosol)
   Genes: ERG12 [YMR208W]

7. Mevalonate kinase  utp, EC 2.7.1.36
   R Mevalonate → R 5 Phosphomevalonate  (cytosol)
   Genes: ERG12 [YMR208W]

Subsystem: Sterol Biosynthesis